One subsystem of KBase model GCF_000020985.1, a genome-scale metabolic model of Thermodesulfovibrio yellowstonii DSM 11347: 7 reactions and 4 genes.
The model file names no subsystems; reactions are grouped by the subsystem or pathway that their identifiers have in BiGG, VMH, KEGG or MetaCyc, so a group may be only a fragment of its pathway.

1. 5-methyltetrahydrofolate:NADP+ oxidoreductase, EC 1.5.1.20
   NADP + 5-Methyltetrahydrofolate <-> NADPH + H+ + 5-10-Methylenetetrahydrofolate  (cytosol)
   Genes: THEYE_RS03360

2. 5,10-methylenetetrahydrofolate:NADP+ oxidoreductase, EC 1.5.1.5
   NADP + 5-10-Methylenetetrahydrofolate <-> NADPH + 5-10-Methenyltetrahydrofolate  (cytosol)
   Genes: folD

3. 5,10-Methenyltetrahydrofolate 5-hydrolase(decyclizing), EC 3.5.4.9
   H2O + 5-10-Methenyltetrahydrofolate <-> H+ + 10-Formyltetrahydrofolate  (cytosol)
   Genes: THEYE_RS02550 or folD

4. Formate:tetrahydrofolate ligase (ADP-forming), EC 6.3.4.3
   ATP + Formate + Tetrahydrofolate <-> ADP + Phosphate + 10-Formyltetrahydrofolate  (cytosol)
   Genes: THEYE_RS02550

5. 5-methyltetrahydrofolate:NAD+ oxidoreductase, EC 1.5.1.20
   NAD + 5-Methyltetrahydrofolate <-> NADH + H+ + 5-10-Methylenetetrahydrofolate  (cytosol)
   Genes: THEYE_RS03360

6. 5-Formyltetrahydrofolate cyclo-ligase (ADP-forming), EC 6.3.3.2
   ATP + 5-Formyltetrahydrofolate -> ADP + Phosphate + 5-10-Methenyltetrahydrofolate  (cytosol)
   Genes: THEYE_RS03340

7. 5,6,7,8-Tetrahydrofolate:NADP+ oxidoreductase, EC 1.5.1.3
   NADPH + H+ + Dihydrofolate -> NADP + Tetrahydrofolate  (cytosol)

Genes: THEYE_RS03360, folD, THEYE_RS02550, THEYE_RS03340

Subsystem: One carbon pool by folate